Amino acids and related molecules in Methanosarcina acetivorans C2A
Subsystem of OptFlux repository model iMB745, a genome-scale metabolic model of Methanosarcina acetivorans C2A. It holds 1 reaction and 1 gene.
The model file names no subsystems; reactions are grouped by the subsystem or pathway that their identifiers have in BiGG, VMH, KEGG or MetaCyc, so a group may be only a fragment of its pathway.

1. 3 hydroxyisobutyrate dehydrogenase
   3hmp + nad <=> 2mop + h + nadh  (cytoplasm)
   Genes: MA_RS03230